One subsystem of AAA023J06Balanced (celawson87/reverseEcology), a genome-scale metabolic model of an organism or community that the file does not name: 3 reactions and 3 genes.

1. fumarate reductase, EC 1.3.99.1
   Fumarate + Menaquinol 8 ⇌ Succinate + Menaquinone 8  (cytoplasm)
   Genes: ((kb|g.236154.CDS.103 or kb|g.236154.CDS.97) and kb|g.236154.CDS.96) or kb|g.236154.CDS.96

2. fumarate reductase, EC 1.3.99.1
   Fumarate + 2-Demethylmenaquinol 8 ⇌ Succinate + 2-Demethylmenaquinone 8  (cytoplasm)
   Genes: ((kb|g.236154.CDS.103 or kb|g.236154.CDS.97) and kb|g.236154.CDS.96) or kb|g.236154.CDS.96

3. succinate dehydrogenase (irreversible), EC 1.3.99.1
   Succinate + Ubiquinone-8 ⇌ Fumarate + Ubiquinol-8  (cytoplasm)
   Genes: ((kb|g.236154.CDS.103 or kb|g.236154.CDS.97) and kb|g.236154.CDS.96) or kb|g.236154.CDS.96

Genes: kb|g.236154.CDS.103, kb|g.236154.CDS.97, kb|g.236154.CDS.96

Subsystem: YgfZ|TCA Cycle|Succinate dehydrogenase|Serine-glyoxylate cycle